v4.1.2 (JBiaggi/GECKO): Biosynthesis of antibiotics (part 1 of 5)
Organism: Yarrowia lipolytica
496 reactions and 200 genes.

- 0.0898566 prot_Q6CDZ3 [cytoplasm] + D-erythrose 4-phosphate [mitochondrion] + H2O [mitochondrion] + phosphoenolpyruvate [mitochondrion] -> 7-phospho-2-dehydro-3-deoxy-D-arabino-heptonic acid [mitochondrion] + phosphate [mitochondrion]. 2-deoxy-D-arabino-heptulosonate 7-phosphate synthetase (EC 2.5.1.54), encoded by YALI0B20020g.
- 0.0875159 prot_Q6CCS4 [cytoplasm] + D-erythrose 4-phosphate [mitochondrion] + H2O [mitochondrion] + phosphoenolpyruvate [mitochondrion] -> 7-phospho-2-dehydro-3-deoxy-D-arabino-heptonic acid [mitochondrion] + phosphate [mitochondrion]. 2-deoxy-D-arabino-heptulosonate 7-phosphate synthetase (EC 2.5.1.54), encoded by YALI0C06952g.
- 0.00919498 prot_Q6C120 + (2S)-2-isopropyl-3-oxosuccinate + H+ -> 4-methyl-2-oxopentanoate + CO2 in the cytoplasm. 2-oxo-4-methyl-3-carboxypentanoate decarboxylation (EC 2.6.1.42), encoded by YALI0F19910g. Reaction included due to orthology and bidirectional BLAST with S. cerevisiae gene, added by getModelFromHomology
- 0.0841787 prot_Q6C9L5 + 4-methyl-2-oxopentanoate + H+ -> 3-methylbutanal + CO2 in the cytoplasm. 4-methyl-2-oxopentanoate decarboxylase (EC 4.1.1.-), encoded by YALI0D10131g. PMID 12902239. Reaction included due to bidirectional BLAST with S. cerevisiae gene, added by getModelFromHomology
- 0.00624241 prot_Q6CGX5 + 3-methylbutanal + H+ + NADH -> isoamylol + NAD in the cytoplasm. aldehyde dehydrogenase (isoamyl alcohol, NAD) (EC 1.1.1.-, 1.1.1.1, 1.1.1.284), encoded by YALI0A15147g. PMID 12702265. Reaction included due to orthology with S. cerevisiae gene, added by getModelFromHomology
- 0.00625338 prot_Q6CGT5 + 3-methylbutanal + H+ + NADH -> isoamylol + NAD in the cytoplasm. aldehyde dehydrogenase (isoamyl alcohol, NAD) (EC 1.1.1.-, 1.1.1.1, 1.1.1.284), encoded by YALI0A16379g. PMID 12702265. Reaction included due to orthology with S. cerevisiae gene, added by getModelFromHomology
- 0.00626569 prot_Q6C7T0 + 3-methylbutanal + H+ + NADH -> isoamylol + NAD in the cytoplasm. aldehyde dehydrogenase (isoamyl alcohol, NAD) (EC 1.1.1.-, 1.1.1.1, 1.1.1.284), encoded by YALI0D25630g. PMID 12702265. Reaction included due to orthology with S. cerevisiae gene, added by getModelFromHomology
- 0.00633759 prot_Q6C6P0 + 3-methylbutanal + H+ + NADH -> isoamylol + NAD in the cytoplasm. aldehyde dehydrogenase (isoamyl alcohol, NAD) (EC 1.1.1.-, 1.1.1.1, 1.1.1.284), encoded by YALI0E07766g. PMID 12702265. Reaction included due to orthology with S. cerevisiae gene, added by getModelFromHomology
- 0.00629725 prot_F2Z678 + 3-methylbutanal + H+ + NADH -> isoamylol + NAD in the cytoplasm. aldehyde dehydrogenase (isoamyl alcohol, NAD) (EC 1.1.1.-, 1.1.1.1, 1.1.1.284), encoded by YALI0E17787g. PMID 12702265. Reaction included due to orthology with S. cerevisiae gene, added by getModelFromHomology
- 0.32533 prot_Q6C297 + 3-methylbutanal + H+ + NADH -> isoamylol + NAD in the cytoplasm. aldehyde dehydrogenase (isoamyl alcohol, NAD) (EC 1.1.1.-, 1.1.1.1, 1.1.1.284), encoded by YALI0F09603g. PMID 12702265. Reaction included due to orthology with S. cerevisiae gene, added by getModelFromHomology
- 0.0105721 prot_Q6C120 + 4-methyl-2-oxopentanoate + L-glutamate -> 2-oxoglutarate + L-leucine in the cytoplasm. leucine transaminase (reversible) (EC 2.6.1.42), encoded by YALI0F19910g. PMID 9748245. Reaction included due to orthology and bidirectional BLAST with S. cerevisiae gene, added by getModelFromHomology
- 1.73809 prot_Q6C6L9 + 2-oxoglutarate + L-2-aminoadipate -> 2-oxoadipic acid + L-glutamate in the cytoplasm. 2-aminoadipate transaminase (reversible) (EC 2.6.1.39, 2.6.1.57, 2.6.1.7), encoded by YALI0E08360g. PMID 10714900, 19342587. Reaction included due to orthology and bidirectional BLAST with S. cerevisiae gene, added by getModelFromHomology
- 1.52036 prot_Q6C6L9 + 2-oxoadipic acid + L-glutamate -> 2-oxoglutarate + L-2-aminoadipate in the cytoplasm. 2-aminoadipate transaminase (EC 2.6.1.39, 2.6.1.57, 2.6.1.7), encoded by YALI0E08360g. PMID 10714900, 19342587. Reaction included due to orthology and bidirectional BLAST with S. cerevisiae gene, added by getModelFromHomology
- 0.027448 prot_Q6C551 + 2-oxoglutarate + L-2-aminoadipate -> 2-oxoadipic acid + L-glutamate in the cytoplasm. 2-aminoadipate transaminase (reversible) (EC 2.6.1.39, 2.6.1.57, 2.6.1.7), encoded by YALI0E20977g. PMID 10714900, 19342587. Reaction included due to orthology and bidirectional BLAST with S. cerevisiae gene, added by getModelFromHomology
- 0.0739788 prot_Q6C551 + 2-oxoadipic acid + L-glutamate -> 2-oxoglutarate + L-2-aminoadipate in the cytoplasm. 2-aminoadipate transaminase (EC 2.6.1.39, 2.6.1.57, 2.6.1.7), encoded by YALI0E20977g. PMID 10714900, 19342587. Reaction included due to orthology and bidirectional BLAST with S. cerevisiae gene, added by getModelFromHomology
- 1.77434 prot_Q6C490 + 2-oxoglutarate + L-2-aminoadipate -> 2-oxoadipic acid + L-glutamate in the cytoplasm. 2-aminoadipate transaminase (reversible) (EC 2.6.1.39, 2.6.1.57, 2.6.1.7), encoded by YALI0E28787g. PMID 10714900, 19342587. Reaction included due to orthology and bidirectional BLAST with S. cerevisiae gene, added by getModelFromHomology
- 0.00883712 prot_Q6C490 + 2-oxoadipic acid + L-glutamate -> 2-oxoglutarate + L-2-aminoadipate in the cytoplasm. 2-aminoadipate transaminase (EC 2.6.1.39, 2.6.1.57, 2.6.1.7), encoded by YALI0E28787g. PMID 10714900, 19342587. Reaction included due to orthology and bidirectional BLAST with S. cerevisiae gene, added by getModelFromHomology
- 0.0249413 prot_Q6CFZ7 + 2-oxoglutarate + L-aspartate -> L-glutamate + oxaloacetate in the cytoplasm. aspartate transaminase (EC 2.6.1.1), encoded by YALI0B02178g. PMID 1859361. Reaction included due to bidirectional BLAST with S. cerevisiae gene, added by getModelFromHomology
- 0.0197297 prot_Q6CFZ7 + L-glutamate + oxaloacetate -> 2-oxoglutarate + L-aspartate in the cytoplasm. aspartate transaminase (reversible) (EC 2.6.1.1), encoded by YALI0B02178g. PMID 1859361. Reaction included due to bidirectional BLAST with S. cerevisiae gene, added by getModelFromHomology
- 0.0247474 prot_Q6BZZ9 + 2-oxoglutarate + L-aspartate -> L-glutamate + oxaloacetate in the cytoplasm. aspartate transaminase (EC 2.6.1.1), encoded by YALI0F29337g. PMID 1859361. Reaction included due to bidirectional BLAST with S. cerevisiae gene, added by getModelFromHomology
- 0.0195763 prot_Q6BZZ9 + L-glutamate + oxaloacetate -> 2-oxoglutarate + L-aspartate in the cytoplasm. aspartate transaminase (reversible) (EC 2.6.1.1), encoded by YALI0F29337g. PMID 1859361. Reaction included due to bidirectional BLAST with S. cerevisiae gene, added by getModelFromHomology
- 0.929873 prot_Q6CDZ4 + 2-oxoglutarate + H+ + L-glutamine + NADH -> 2 L-glutamate + NAD in the cytoplasm. glutamate synthase (NADH2) (EC 1.4.1.14), encoded by YALI0B19998g. PMID 9657994. Reaction included due to orthology and bidirectional BLAST with S. cerevisiae gene, added by getModelFromHomology
- 1.10467 prot_Q6CGH7 + ATP + L-glutamate -> ADP + L-gamma-glutamyl phosphate in the cytoplasm. glutamate 5-kinase (EC 2.7.2.11), encoded by YALI0A19206g. Reaction included due to orthology and bidirectional BLAST with S. cerevisiae gene, added by getModelFromHomology
- 0.145603 prot_Q6C421 + H+ + L-gamma-glutamyl phosphate + NADPH -> L-glutamic 5-semialdehyde + NADP(+) + phosphate in the cytoplasm. glutamate-5-semialdehyde dehydrogenase (EC 1.2.1.41), encoded by YALI0E30481g. Reaction included due to orthology and bidirectional BLAST with S. cerevisiae gene, added by getModelFromHomology
- 0.0616875 prot_Q6CD79 + acetaldehyde + H2O + NADP(+) -> acetate + 2 H+ + NADPH in the cytoplasm. aldehyde dehydrogenase (acetaldehyde, NADP) (EC 1.2.1.4), encoded by YALI0C03025g. PMID 15256563. Reaction included due to orthology with S. cerevisiae gene, added by getModelFromHomology
- 0.00213856 prot_Q6C2Q5 + acetate + ATP + CoA -> acetyl-CoA + AMP + diphosphate in the cytoplasm. acetyl-CoA synthetase (EC 6.2.1.1), encoded by YALI0F05962g. PMID 8910545. Reaction included due to bidirectional BLAST with S. cerevisiae gene, added by getModelFromHomology
- 2.24761e-06 prot_Q6CFB6 + 2 acetyl-CoA -> acetoacetyl-CoA + CoA in the cytoplasm. acetyl-CoA C-acetyltransferase (EC 2.3.1.9), encoded by YALI0B08536g.
- 2.95713 prot_Q6BZW0 + acetoacetyl-CoA + acetyl-CoA + H2O -> 3-hydroxy-3-methylglutaryl-CoA + CoA + H+ in the cytoplasm. hydroxymethylglutaryl CoA synthase (EC 2.3.3.10), encoded by YALI0F30481g. Reaction included due to orthology and bidirectional BLAST with S. cerevisiae gene, added by getModelFromHomology
- 13.0181 prot_Q6C704 + 3-hydroxy-3-methylglutaryl-CoA + 2 H+ + 2 NADPH -> (R)-mevalonate + CoA + 2 NADP(+) in the cytoplasm. hydroxymethylglutaryl CoA reductase (EC 1.1.1.34), encoded by YALI0E04807g. Reaction included due to orthology and bidirectional BLAST with S. cerevisiae gene, added by getModelFromHomology
- 0.470945 prot_Q6CEF6 + (R)-mevalonate + ATP -> (R)-5-phosphomevalonic acid + ADP + H+ in the cytoplasm. mevalonate kinase (atp) (EC 2.7.1.36), encoded by YALI0B16038g. Reaction included due to orthology with S. cerevisiae gene, added by getModelFromHomology
- 3.7031 prot_Q6C6U3 + (R)-5-phosphomevalonic acid + ATP -> (R)-5-diphosphomevalonic acid + ADP in the cytoplasm. phosphomevalonate kinase (EC 2.7.4.2), encoded by YALI0E06193g. Reaction included due to orthology and bidirectional BLAST with S. cerevisiae gene, added by getModelFromHomology
- 2.4034 prot_Q6C2S1 + (R)-5-diphosphomevalonic acid + ATP -> ADP + CO2 + isopentenyl diphosphate + phosphate in the cytoplasm. mevalonate pyrophoshate decarboxylase (EC 4.1.1.33), encoded by YALI0F05632g. Reaction included due to orthology and bidirectional BLAST with S. cerevisiae gene, added by getModelFromHomology
- 10.1346 prot_Q6C6W3 + isopentenyl diphosphate + prenyl diphosphate -> diphosphate + geranyl diphosphate in the cytoplasm. dimethylallyltranstransferase (EC 2.5.1.1, 2.5.1.10), encoded by YALI0E05753g. Reaction included due to orthology and bidirectional BLAST with S. cerevisiae gene, added by getModelFromHomology
- 10.1346 prot_Q6C6W3 + geranyl diphosphate + isopentenyl diphosphate -> farnesyl diphosphate + diphosphate in the cytoplasm. geranyltranstransferase (EC 2.5.1.1, 2.5.1.10), encoded by YALI0E05753g. Reaction included due to orthology and bidirectional BLAST with S. cerevisiae gene, added by getModelFromHomology
- 9.42323 prot_Q6C8T9 + farnesyl diphosphate + isopentenyl diphosphate -> geranylgeranyl diphosphate + diphosphate in the cytoplasm. farnesyltranstransferase (EC 2.5.1.-, 2.5.1.1, 2.5.1.10, 2.5.1.29), encoded by YALI0D17050g. PMID 7665600. Reaction included due to orthology and bidirectional BLAST with S. cerevisiae gene, added by getModelFromHomology
- 4.30513 prot_Q9Y753 + 2 farnesyl diphosphate + H+ + NADPH -> 2 diphosphate + NADP(+) + squalene in the cytoplasm. squalene synthase (EC 2.5.1.21), encoded by YALI0A10076g. Reaction included due to orthology and bidirectional BLAST with S. cerevisiae gene, added by getModelFromHomology
- 0.0615799 prot_Q6C9V7 + acetaldehyde + H2O + NADP(+) -> acetate + 2 H+ + NADPH in the cytoplasm. aldehyde dehydrogenase (acetaldehyde, NADP) (EC 1.2.1.4), encoded by YALI0D07942g. PMID 15256563. Reaction included due to orthology with S. cerevisiae gene, added by getModelFromHomology
- 0.0654201 prot_Q6C7J6 + acetaldehyde + H2O + NADP(+) -> acetate + 2 H+ + NADPH in the cytoplasm. aldehyde dehydrogenase (acetaldehyde, NADP) (EC 1.2.1.4), encoded by YALI0E00264g. PMID 15256563. Reaction included due to orthology with S. cerevisiae gene, added by getModelFromHomology
- 0.0649028 prot_Q6C2W9 + acetaldehyde + H2O + NADP(+) -> acetate + 2 H+ + NADPH in the cytoplasm. aldehyde dehydrogenase (acetaldehyde, NADP) (EC 1.2.1.4), encoded by YALI0F04444g. PMID 15256563. Reaction included due to orthology with S. cerevisiae gene, added by getModelFromHomology
- 0.0616875 prot_Q6CD79 + H2O + indol-3-ylacetaldehyde + NADP(+) -> 2 H+ + indole-3-acetate + NADPH in the cytoplasm. aldehyde dehydrogenase (indole-3-acetaldehyde, NADP) (EC 1.2.1.4), encoded by YALI0C03025g. Reaction included due to orthology with S. cerevisiae gene, added by getModelFromHomology
- 0.0615799 prot_Q6C9V7 + H2O + indol-3-ylacetaldehyde + NADP(+) -> 2 H+ + indole-3-acetate + NADPH in the cytoplasm. aldehyde dehydrogenase (indole-3-acetaldehyde, NADP) (EC 1.2.1.4), encoded by YALI0D07942g. Reaction included due to orthology with S. cerevisiae gene, added by getModelFromHomology
- 0.0654201 prot_Q6C7J6 + H2O + indol-3-ylacetaldehyde + NADP(+) -> 2 H+ + indole-3-acetate + NADPH in the cytoplasm. aldehyde dehydrogenase (indole-3-acetaldehyde, NADP) (EC 1.2.1.4), encoded by YALI0E00264g. Reaction included due to orthology with S. cerevisiae gene, added by getModelFromHomology
- 0.0649028 prot_Q6C2W9 + H2O + indol-3-ylacetaldehyde + NADP(+) -> 2 H+ + indole-3-acetate + NADPH in the cytoplasm. aldehyde dehydrogenase (indole-3-acetaldehyde, NADP) (EC 1.2.1.4), encoded by YALI0F04444g. Reaction included due to orthology with S. cerevisiae gene, added by getModelFromHomology
- 14.4899 prot_Q6CB38 + NADP(+) + zymosterol intermediate 1c -> CO2 + H+ + NADPH + zymosterol intermediate 2 in the cytoplasm. C-3 sterol dehydrogenase (EC 1.1.1.170), encoded by YALI0C22165g. PMID 22194828. Reaction included due to orthology and bidirectional BLAST with S. cerevisiae gene, added by getModelFromHomology
- 14.7352 prot_Q6CE88 + H+ + NADPH + zymosterol intermediate 2 -> NADP(+) + zymosterol in the cytoplasm. C-3 sterol keto reductase (zymosterol) (EC 1.1.1.270), encoded by YALI0B17644g. Reaction included due to orthology and bidirectional BLAST with S. cerevisiae gene, added by getModelFromHomology
- 0.190435 prot_Q6C4Y7 + D-glucose 6-phosphate + NADP(+) -> 6-O-phosphono-D-glucono-1,5-lactone + H+ + NADPH in the cytoplasm. glucose 6-phosphate dehydrogenase (EC 1.1.1.49), encoded by YALI0E22649g. PMID 2269430. Reaction included due to orthology and bidirectional BLAST with S. cerevisiae gene, added by getModelFromHomology
- 0.00282047 prot_Q6CBG4 + 6-O-phosphono-D-glucono-1,5-lactone + H2O -> 6-phospho-D-gluconate + H+ in the cytoplasm. 6-phosphogluconolactonase (EC 3.1.1.31), encoded by YALI0C19085g. PMID 14454532.
- 0.203908 prot_Q6CEH4 + 6-phospho-D-gluconate + NADP(+) -> CO2 + D-ribulose 5-phosphate + NADPH in the cytoplasm. phosphogluconate dehydrogenase (EC 1.1.1.44), encoded by YALI0B15598g. PMID 24626. Reaction included due to orthology and bidirectional BLAST with S. cerevisiae gene, added by getModelFromHomology
- 0.000182379 prot_Q6CFH4 + D-ribulose 5-phosphate -> ribose-5-phosphate in the cytoplasm. ribose-5-phosphate isomerase (EC 5.3.1.6), encoded by YALI0B06941g. PMID 9763699. Reaction included due to bidirectional BLAST with S. cerevisiae gene, added by getModelFromHomology
- 22.2035 prot_Q6C7B8 + ribose-5-phosphate -> alpha-D-ribose 1-phosphate in the cytoplasm. phosphopentomutase (reversible) (EC 5.4.2.2, 5.4.2.7), encoded by YALI0E02090g. Reaction included due to orthology and bidirectional BLAST with S. cerevisiae gene, added by getModelFromHomology
- 22.2035 prot_Q6C7B8 + alpha-D-ribose 1-phosphate -> ribose-5-phosphate in the cytoplasm. phosphopentomutase (EC 5.4.2.2, 5.4.2.7), encoded by YALI0E02090g. Reaction included due to orthology and bidirectional BLAST with S. cerevisiae gene, added by getModelFromHomology
- 24.8315 prot_Q6C7B1 + ribose-5-phosphate -> alpha-D-ribose 1-phosphate in the cytoplasm. phosphopentomutase (reversible) (EC 5.4.2.2, 5.4.2.7), encoded by YALI0E02244g. Reaction included due to orthology and bidirectional BLAST with S. cerevisiae gene, added by getModelFromHomology
- 24.8315 prot_Q6C7B1 + alpha-D-ribose 1-phosphate -> ribose-5-phosphate in the cytoplasm. phosphopentomutase (EC 5.4.2.2, 5.4.2.7), encoded by YALI0E02244g. Reaction included due to orthology and bidirectional BLAST with S. cerevisiae gene, added by getModelFromHomology
- 1.45922 prot_Q6C3T1 + 1.68523 prot_Q6CG51 + ATP + ribose-5-phosphate -> AMP + H+ + PRPP in the cytoplasm. phosphoribosylpyrophosphate synthetase (EC 2.7.6.1), encoded by YALI0E32351g and YALI0B00836g. PMID 10212224. Reaction included due to orthology and bidirectional BLAST with S. cerevisiae gene, added by getModelFromHomology, manual curated grRules
- 3.6454 prot_Q6C7L2 + anthranilate + PRPP -> diphosphate + N-(5-phospho-beta-D-ribosyl)anthranilate in the cytoplasm. anthranilate phosphoribosyltransferase (EC 2.4.2.18), encoded by YALI0D27170g. Reaction included due to orthology and bidirectional BLAST with S. cerevisiae gene, added by getModelFromHomology
- 0.17601 prot_F2Z5Z5 + N-(5-phospho-beta-D-ribosyl)anthranilate -> 1-(2-carboxyphenylamino)-1-deoxy-D-ribulose 5-phosphate in the cytoplasm. phosphoribosylanthranilate isomerase (EC 5.3.1.24), encoded by YALI0B07667g. PMID 348687. Reaction included due to bidirectional BLAST with S. cerevisiae gene, added by getModelFromHomology
- 1.31171 prot_Q6C9H7 + 1-(2-carboxyphenylamino)-1-deoxy-D-ribulose 5-phosphate + H+ -> 1-C-(indol-3-yl)glycerol 3-phosphate + CO2 + H2O in the cytoplasm. indole-3-glycerol-phosphate synthase (EC 4.1.1.48, 4.1.3.27), encoded by YALI0D11110g. PMID 6323449. Reaction included due to orthology and bidirectional BLAST with S. cerevisiae gene, added by getModelFromHomology
- 0.426928 prot_Q6C0G7 + 1-C-(indol-3-yl)glycerol 3-phosphate + L-serine -> glyceraldehyde 3-phosphate + H2O + L-tryptophan in the cytoplasm. tryptophan synthase (indoleglycerol phosphate) (EC 4.2.1.20), encoded by YALI0F24893g. PMID 6342605. Reaction included due to orthology and bidirectional BLAST with S. cerevisiae gene, added by getModelFromHomology
- 0.555028 prot_Q6C4K5 + dihydroxyacetone phosphate + glyceraldehyde 3-phosphate -> D-fructose 1,6-bisphosphate in the cytoplasm. fructose-bisphosphate aldolase (reversible) (EC 4.1.2.13), encoded by YALI0E26004g. PMID 8435847. Reaction included due to orthology and bidirectional BLAST with S. cerevisiae gene, added by getModelFromHomology
- 2.08039 prot_Q6CGV1 + D-fructose 1,6-bisphosphate + H2O -> D-fructose 6-phosphate + phosphate in the cytoplasm. fructose-bisphosphatase (EC 3.1.3.11), encoded by YALI0A15972g. Reaction included due to orthology and bidirectional BLAST with S. cerevisiae gene, added by getModelFromHomology
- 0.0264714 prot_Q6C2I1 + D-fructose 6-phosphate -> D-glucose 6-phosphate in the cytoplasm. glucose-6-phosphate isomerase (reversible) (EC 5.3.1.9), encoded by YALI0F07711g. PMID 8435847. Reaction included due to orthology and bidirectional BLAST with S. cerevisiae gene, added by getModelFromHomology
- 0.00622293 prot_Q6C2I1 + D-glucose 6-phosphate -> D-fructose 6-phosphate in the cytoplasm. glucose-6-phosphate isomerase (EC 5.3.1.9), encoded by YALI0F07711g. PMID 8435847. Reaction included due to orthology and bidirectional BLAST with S. cerevisiae gene, added by getModelFromHomology
- 0.60144 prot_Q6CDT1 + D-fructose 6-phosphate + L-glutamine -> alpha-D-glucosamine 6-phosphate + L-glutamate in the cytoplasm. glutamine-fructose-6-phosphate transaminase (EC 2.6.1.16), encoded by YALI0B21428g. PMID 2656689. Reaction included due to orthology and bidirectional BLAST with S. cerevisiae gene, added by getModelFromHomology
- 5.41912 prot_Q6C454 + alpha-D-glucosamine 6-phosphate -> alpha-D-glucosamine 1-phosphate in the cytoplasm. phosphoglucosamine mutase (reversible) (EC 5.4.2.3), encoded by YALI0E29579g. PMID 8174553. Reaction included due to orthology and bidirectional BLAST with S. cerevisiae gene, added by getModelFromHomology
- 5.41912 prot_Q6C454 + alpha-D-glucosamine 1-phosphate -> alpha-D-glucosamine 6-phosphate in the cytoplasm. phosphoglucosamine mutase (EC 5.4.2.3), encoded by YALI0E29579g. PMID 8174553. Reaction included due to orthology and bidirectional BLAST with S. cerevisiae gene, added by getModelFromHomology
- 0.00380349 prot_Q6C7F4 + 3-(imidazol-4-yl)-2-oxopropyl dihydrogen phosphate + L-glutamate -> 2-oxoglutarate + L-histidinol phosphate in the cytoplasm. histidinol-phosphate transaminase (EC 2.6.1.9), encoded by YALI0E01254g. Reaction included due to orthology and bidirectional BLAST with S. cerevisiae gene, added by getModelFromHomology
- 0.0105721 prot_Q6C120 + 2-oxoglutarate + L-isoleucine -> (S)-3-methyl-2-oxopentanoate + L-glutamate in the cytoplasm. isoleucine transaminase (EC 2.6.1.42), encoded by YALI0F19910g. PMID 8798704. Reaction included due to orthology and bidirectional BLAST with S. cerevisiae gene, added by getModelFromHomology
- 0.088858 prot_Q6CA04 + (S)-3-methyl-2-oxopentanoate + H+ -> 2-methylbutanal + CO2 in the cytoplasm. 3-methyl-2-oxopentanoate decarboxylase (EC 4.1.1.-, 4.1.1.1, 4.1.1.43, 4.1.1.74), encoded by YALI0D06930g. PMID 12902239.
- 0.00624241 prot_Q6CGX5 + 2-methylbutanal + H+ + NADH -> 2-methylbutanol + NAD in the cytoplasm. aldehyde dehydrogenase (2-methylbutanol, NAD) (EC 1.1.1.-, 1.1.1.1, 1.1.1.284), encoded by YALI0A15147g. PMID 12702265. Reaction included due to orthology with S. cerevisiae gene, added by getModelFromHomology
- 0.00625338 prot_Q6CGT5 + 2-methylbutanal + H+ + NADH -> 2-methylbutanol + NAD in the cytoplasm. aldehyde dehydrogenase (2-methylbutanol, NAD) (EC 1.1.1.-, 1.1.1.1, 1.1.1.284), encoded by YALI0A16379g. PMID 12702265. Reaction included due to orthology with S. cerevisiae gene, added by getModelFromHomology
- 0.00626569 prot_Q6C7T0 + 2-methylbutanal + H+ + NADH -> 2-methylbutanol + NAD in the cytoplasm. aldehyde dehydrogenase (2-methylbutanol, NAD) (EC 1.1.1.-, 1.1.1.1, 1.1.1.284), encoded by YALI0D25630g. PMID 12702265. Reaction included due to orthology with S. cerevisiae gene, added by getModelFromHomology
- 0.00633759 prot_Q6C6P0 + 2-methylbutanal + H+ + NADH -> 2-methylbutanol + NAD in the cytoplasm. aldehyde dehydrogenase (2-methylbutanol, NAD) (EC 1.1.1.-, 1.1.1.1, 1.1.1.284), encoded by YALI0E07766g. PMID 12702265. Reaction included due to orthology with S. cerevisiae gene, added by getModelFromHomology
- 0.00629725 prot_F2Z678 + 2-methylbutanal + H+ + NADH -> 2-methylbutanol + NAD in the cytoplasm. aldehyde dehydrogenase (2-methylbutanol, NAD) (EC 1.1.1.-, 1.1.1.1, 1.1.1.284), encoded by YALI0E17787g. PMID 12702265. Reaction included due to orthology with S. cerevisiae gene, added by getModelFromHomology
- 0.32533 prot_Q6C297 + 2-methylbutanal + H+ + NADH -> 2-methylbutanol + NAD in the cytoplasm. aldehyde dehydrogenase (2-methylbutanol, NAD) (EC 1.1.1.-, 1.1.1.1, 1.1.1.284), encoded by YALI0F09603g. PMID 12702265. Reaction included due to orthology with S. cerevisiae gene, added by getModelFromHomology
- 0.637781 prot_Q6CGV3 + 2-methylbutanal + H+ + NADPH -> 2-methylbutanol + NADP(+) in the cytoplasm. aldehyde dehydrogenase (2-methylbutanol, NADP) (EC 1.1.1.-, 1.1.1.2), encoded by YALI0A15906g. PMID 12210903, 12423374. Reaction included due to bidirectional BLAST with S. cerevisiae gene, added by getModelFromHomology
- 0.0505065 prot_Q6C2Y4 + isocitrate + NADP(+) -> 2-oxoglutarate + CO2 + NADPH in the cytoplasm. isocitrate dehydrogenase (NADP) (EC 1.1.1.42), encoded by YALI0F04095g. PMID 9175438. Reaction included due to orthology and bidirectional BLAST with S. cerevisiae gene, added by getModelFromHomology
- 0.0410524 prot_Q6CFZ7 + 2-oxoglutarate + erythro-4-hydroxy-L-glutamic acid -> 4-hydroxy-2-oxoglutarate + L-glutamate in the cytoplasm. L-erythro-4-hydroxyglutamate:2-oxoglutarate aminotransferase (EC 2.6.1.1), encoded by YALI0B02178g. Reaction included due to bidirectional BLAST with S. cerevisiae gene, added by getModelFromHomology
- 0.0105721 prot_Q6C120 + (S)-3-methyl-2-oxopentanoate + L-glutamate -> 2-oxoglutarate + L-isoleucine in the cytoplasm. isoleucine transaminase (reversible) (EC 2.6.1.42), encoded by YALI0F19910g. PMID 8798704. Reaction included due to orthology and bidirectional BLAST with S. cerevisiae gene, added by getModelFromHomology
- 0.0407333 prot_Q6BZZ9 + 2-oxoglutarate + erythro-4-hydroxy-L-glutamic acid -> 4-hydroxy-2-oxoglutarate + L-glutamate in the cytoplasm. L-erythro-4-hydroxyglutamate:2-oxoglutarate aminotransferase (EC 2.6.1.1), encoded by YALI0F29337g. Reaction included due to bidirectional BLAST with S. cerevisiae gene, added by getModelFromHomology
- 0.0739788 prot_Q6C551 + keto-phenylpyruvate + L-glutamate -> 2-oxoglutarate + L-phenylalanine in the cytoplasm. phenylalanine transaminase (reversible) (EC 2.6.1.39, 2.6.1.57), encoded by YALI0E20977g. PMID 9491082, 9491083. Reaction included due to orthology and bidirectional BLAST with S. cerevisiae gene, added by getModelFromHomology
- 0.0126559 prot_Q6C120 + 2-oxoglutarate + L-leucine -> 4-methyl-2-oxopentanoate + L-glutamate in the cytoplasm. leucine transaminase (EC 2.6.1.42), encoded by YALI0F19910g. PMID 9748245. Reaction included due to orthology and bidirectional BLAST with S. cerevisiae gene, added by getModelFromHomology
- 4.65161 prot_Q6C2N1 + 3-phospho-hydroxypyruvate + L-glutamate -> 2-oxoglutarate + 3-phospho-serine in the cytoplasm. phosphoserine transaminase (EC 2.6.1.52), encoded by YALI0F06468g. PMID 8017107. Reaction included due to orthology and bidirectional BLAST with S. cerevisiae gene, added by getModelFromHomology
- 389.54 prot_Q6CD21 + 2-oxoglutarate + ornithine -> L-glutamate + L-glutamic 5-semialdehyde in the cytoplasm. ornithine transaminase (EC 2.6.1.13), encoded by YALI0C04433g. Reaction included due to orthology and bidirectional BLAST with S. cerevisiae gene, added by getModelFromHomology
- 0.041173 prot_Q6C844 + H+ + L-allysine + L-glutamate + NADPH -> H2O + L-saccharopine + NADP(+) in the cytoplasm. saccharopine dehydrogenase (NADP, L-glutamate forming) (EC 1.5.1.10), encoded by YALI0D22891g. PMID 3123231. Reaction included due to orthology and bidirectional BLAST with S. cerevisiae gene, added by getModelFromHomology
- 0.600059 prot_P38997 + H2O + L-saccharopine + NAD -> 2-oxoglutarate + H+ + L-lysine + NADH in the cytoplasm. saccharopine dehydrogenase (NAD, L-lysine forming) (EC 1.5.1.7), encoded by YALI0B15444g. PMID 3928261. Reaction included due to orthology and bidirectional BLAST with S. cerevisiae gene, added by getModelFromHomology
- 0.0129463 prot_Q6C551 + 2-oxoglutarate + L-phenylalanine -> keto-phenylpyruvate + L-glutamate in the cytoplasm. phenylalanine transaminase (EC 2.6.1.39, 2.6.1.57), encoded by YALI0E20977g. PMID 9491082, 9491083. Reaction included due to orthology and bidirectional BLAST with S. cerevisiae gene, added by getModelFromHomology
- 0.852332 prot_Q6CCZ6 + keto-phenylpyruvate + L-alanine -> L-phenylalanine + pyruvate in the cytoplasm. phenylalanine transaminase (reversible) (EC 2.6.1.57, 2.6.1.7), encoded by YALI0C05258g. PMID 9491082, 9491083. Reaction included due to orthology with S. cerevisiae gene, added by getModelFromHomology
- 0.852332 prot_Q6CCZ6 + L-phenylalanine + pyruvate -> keto-phenylpyruvate + L-alanine in the cytoplasm. phenylalanine transaminase (EC 2.6.1.57, 2.6.1.7), encoded by YALI0C05258g. PMID 9491082, 9491083. Reaction included due to orthology with S. cerevisiae gene, added by getModelFromHomology
- 0.852332 prot_Q6CCZ6 + keto-phenylpyruvate + L-tryptophan -> indole-3-pyruvate + L-phenylalanine in the cytoplasm. tryptophan transaminase (EC 2.6.1.57, 2.6.1.7), encoded by YALI0C05258g. PMID 9491082, 9491083. Reaction included due to orthology with S. cerevisiae gene, added by getModelFromHomology
- 0.088858 prot_Q6CA04 + H+ + indole-3-pyruvate -> CO2 + indol-3-ylacetaldehyde in the cytoplasm. indole-3-pyruvate decarboxylase (EC 4.1.1.-, 4.1.1.1, 4.1.1.43, 4.1.1.74), encoded by YALI0D06930g. PMID 12902239.
- 0.00624241 prot_Q6CGX5 + H+ + indol-3-ylacetaldehyde + NADH -> NAD + tryptophol in the cytoplasm. aldehyde dehydrogenase (tryptophol, NAD) (EC 1.1.1.-, 1.1.1.1, 1.1.1.284), encoded by YALI0A15147g. PMID 12702265. Reaction included due to orthology with S. cerevisiae gene, added by getModelFromHomology
- 0.00625338 prot_Q6CGT5 + H+ + indol-3-ylacetaldehyde + NADH -> NAD + tryptophol in the cytoplasm. aldehyde dehydrogenase (tryptophol, NAD) (EC 1.1.1.-, 1.1.1.1, 1.1.1.284), encoded by YALI0A16379g. PMID 12702265. Reaction included due to orthology with S. cerevisiae gene, added by getModelFromHomology
- 0.00626569 prot_Q6C7T0 + H+ + indol-3-ylacetaldehyde + NADH -> NAD + tryptophol in the cytoplasm. aldehyde dehydrogenase (tryptophol, NAD) (EC 1.1.1.-, 1.1.1.1, 1.1.1.284), encoded by YALI0D25630g. PMID 12702265. Reaction included due to orthology with S. cerevisiae gene, added by getModelFromHomology
- 0.00633759 prot_Q6C6P0 + H+ + indol-3-ylacetaldehyde + NADH -> NAD + tryptophol in the cytoplasm. aldehyde dehydrogenase (tryptophol, NAD) (EC 1.1.1.-, 1.1.1.1, 1.1.1.284), encoded by YALI0E07766g. PMID 12702265. Reaction included due to orthology with S. cerevisiae gene, added by getModelFromHomology
- 0.00629725 prot_F2Z678 + H+ + indol-3-ylacetaldehyde + NADH -> NAD + tryptophol in the cytoplasm. aldehyde dehydrogenase (tryptophol, NAD) (EC 1.1.1.-, 1.1.1.1, 1.1.1.284), encoded by YALI0E17787g. PMID 12702265. Reaction included due to orthology with S. cerevisiae gene, added by getModelFromHomology
- 0.32533 prot_Q6C297 + H+ + indol-3-ylacetaldehyde + NADH -> NAD + tryptophol in the cytoplasm. aldehyde dehydrogenase (tryptophol, NAD) (EC 1.1.1.-, 1.1.1.1, 1.1.1.284), encoded by YALI0F09603g. PMID 12702265. Reaction included due to orthology with S. cerevisiae gene, added by getModelFromHomology
- 0.0841787 prot_Q6C9L5 + H+ + indole-3-pyruvate -> CO2 + indol-3-ylacetaldehyde in the cytoplasm. indole-3-pyruvate decarboxylase (EC 4.1.1.-, 4.1.1.1, 4.1.1.43, 4.1.1.74), encoded by YALI0D10131g. PMID 12902239.
- 0.0866942 prot_Q6C5N1 + glyoxylate + L-alanine -> L-glycine + pyruvate in the cytoplasm. alanine glyoxylate aminotransferase (EC 2.6.1.44), encoded by YALI0E16643g. Reaction included due to bidirectional BLAST with S. cerevisiae gene, added by getModelFromHomology
- 0.0230039 prot_Q6C859 + 5,10-methylenetetrahydrofolate + H2O + L-glycine -> L-serine + THF in the cytoplasm. glycine hydroxymethyltransferase (reversible) (EC 2.1.2.1), encoded by YALI0D22484g. PMID 8852837.
- 0.750388 prot_Q6C6J2 + L-homocysteine + L-serine -> H2O + L-cystathionine in the cytoplasm. cystathionine beta-synthase (EC 4.2.1.22), encoded by YALI0E09108g. PMID 10766767. Reaction included due to orthology and bidirectional BLAST with S. cerevisiae gene, added by getModelFromHomology
- 0.0953293 prot_Q6CAR4 + H2O + L-cystathionine -> 2-oxobutanoate + ammonium + L-cysteine in the cytoplasm. cystathionine g-lyase (EC 4.4.1.1), encoded by YALI0D00605g. PMID 1577698.
- 0.141781 prot_Q6C8S4 + L-cysteine + O-acetyl-L-homoserine -> acetate + H+ + L-cystathionine in the cytoplasm. cystathionine gamma-synthase (EC 2.5.1.48), encoded by YALI0D17402g. PMID 10821189. Reaction included due to orthology and bidirectional BLAST with S. cerevisiae gene, added by getModelFromHomology
- 6.40393 prot_Q6C2Q9 + H2O + L-cystathionine -> 2-oxobutanoate + ammonium + L-cysteine in the cytoplasm. cystathionine g-lyase (EC 4.4.1.1), encoded by YALI0F05874g. PMID 1577698.
- 0.0953293 prot_Q6CAR4 + L-cysteine + O-succinyl-L-homoserine -> H+ + L-cystathionine + succinate in the cytoplasm. O-succinylhomoserine lyase (L-cysteine) (EC 4.4.1.1), encoded by YALI0D00605g. PMID 8511969.
- 0.0953293 prot_Q6CAR4 + H+ + L-cystathionine + succinate -> L-cysteine + O-succinyl-L-homoserine in the cytoplasm. O-succinylhomoserine lyase (L-cysteine) (reversible) (EC 4.4.1.1), encoded by YALI0D00605g. PMID 8511969.